One subsystem of 12918_2017_441_MOESM3_ESM (jcapels/boimmg), a genome-scale metabolic model of an organism or community that the file does not name: 3 reactions.

- Acetaldehyde + H+ + Nicotinamide adenine dinucleotide phosphate - reduced → Ethanol + Nicotinamide adenine dinucleotide phosphate in the cytoplasm. Alcohol dehydrogenase (ethanol, NADP) (EC 1.1.1.1, 1.1.1.184, 1.1.1.2), no gene assigned.
- Acetaldehyde + 2 H2O → Ethanol + Hydrogen peroxide in the peroxisome. Catalase A, peroxisomal (ethanol) (EC 1.11.1.6), no gene assigned.
- Acetaldehyde + 2 H2O + Nicotinamide adenine dinucleotide phosphate → Ethanol + H+ + Nicotinamide adenine dinucleotide phosphate - reduced + O2 in the cytoplasm. Ethanol monooxygenase, no gene assigned. Closed in the default model.

Subsystem: Glycolysis/Gluconeogenesis